A KEGG organism pathway
Organism: Paenibacillus mucilaginosus K02 (Prokaryotes > Bacteria > Bacilli > Paenibacillus)
Genes are placed on KEGG's reference pathway by orthology. The organism may not use every step.

[Reaction sequence 1]
1. beta-D-Glucose 6-phosphate => D-Glucono-1,5-lactone 6-phosphate. beta-D-Glucose 6-phosphate + NADP+ <=> D-Glucono-1,5-lactone 6-phosphate + NADPH + H+ (R02736, EC 1.1.1.363, 1.1.1.49). Catalysed by glucose-6-phosphate 1-dehydrogenase: B2K_04870. Alternatively: beta-D-Glucose 6-phosphate + NAD+ <=> D-Glucono-1,5-lactone 6-phosphate + NADH + H+ (R10907, EC 1.1.1.363). Catalysed by glucose-6-phosphate 1-dehydrogenase: B2K_04870.
2. D-Glucono-1,5-lactone 6-phosphate => 6-Phospho-D-gluconate. D-Glucono-1,5-lactone 6-phosphate + H2O <=> 6-Phospho-D-gluconate (R02035, EC 3.1.1.31). Catalysed by 6-phosphogluconolactonase: B2K_02630, B2K_34015.
3. 6-Phospho-D-gluconate => D-Ribulose 5-phosphate. 6-Phospho-D-gluconate + NADP+ <=> D-Ribulose 5-phosphate + CO2 + NADPH + H+ (R01528, EC 1.1.1.44). Catalysed by 6-phosphogluconate dehydrogenase: B2K_03665, B2K_27450. Alternatively: 6-Phospho-D-gluconate + NAD+ <=> D-Ribulose 5-phosphate + CO2 + NADH + H+ (R10221, EC 1.1.1.343). Catalysed by 6-phosphogluconate dehydrogenase: B2K_03665, B2K_27450.
4. D-Ribulose 5-phosphate <=> D-Xylulose 5-phosphate (R01529, EC 5.1.3.1). Catalysed by ribulose-phosphate 3-epimerase: B2K_27100.
5. From the product of step 3: D-Ribulose 5-phosphate <=> D-Ribose 5-phosphate. D-Ribose 5-phosphate <=> D-Ribulose 5-phosphate (R01056, EC 5.3.1.6). Catalysed by ribose 5-phosphate isomerase A: B2K_39505; ribose 5-phosphate isomerase B: B2K_00180.
6. D-Ribose 5-phosphate + D-Xylulose 5-phosphate <=> Sedoheptulose 7-phosphate + D-Glyceraldehyde 3-phosphate. Sedoheptulose 7-phosphate + D-Glyceraldehyde 3-phosphate <=> D-Ribose 5-phosphate + D-Xylulose 5-phosphate (R01641, EC 2.2.1.1). Catalysed by transketolase: B2K_02985, B2K_17340, B2K_17345, B2K_21735, B2K_21740, B2K_22460, B2K_28930.
7. Sedoheptulose 7-phosphate + D-Glyceraldehyde 3-phosphate <=> D-Erythrose 4-phosphate + D-Fructose 6-phosphate (R08575, EC 2.2.1.2). Catalysed by transaldolase: B2K_09725, B2K_28925.
8. D-Erythrose 4-phosphate + D-Xylulose 5-phosphate <=> D-Fructose 6-phosphate + D-Glyceraldehyde 3-phosphate. D-Fructose 6-phosphate + D-Glyceraldehyde 3-phosphate <=> D-Erythrose 4-phosphate + D-Xylulose 5-phosphate (R01067, EC 2.2.1.1). Catalysed by transketolase: B2K_02985, B2K_17340, B2K_17345, B2K_21735, B2K_21740, B2K_22460, B2K_28930.
9. D-Fructose 6-phosphate <=> alpha-D-Glucose 6-phosphate. alpha-D-Glucose 6-phosphate <=> D-Fructose 6-phosphate (R13199, EC 5.3.1.9). Catalysed by glucose-6-phosphate isomerase: pgi (B2K_03000).
10. alpha-D-Glucose 6-phosphate <=> beta-D-Glucose 6-phosphate (R02739, EC 5.3.1.9). Catalysed by glucose-6-phosphate isomerase: pgi.

[Reaction sequence 2]
1. alpha-D-Glucose => alpha-D-Glucose 6-phosphate. ATP + alpha-D-Glucose <=> ADP + alpha-D-Glucose 6-phosphate (R01786, EC 2.7.1.2). Catalysed by glucokinase: B2K_00960, B2K_09240, B2K_29685.
2. alpha-D-Glucose 6-phosphate <=> D-Fructose 6-phosphate. Reaction R13199 (pgi), as in step 9 of reaction sequence 1.
3. D-Fructose 6-phosphate => D-Fructose 1,6-bisphosphate. ATP + D-Fructose 6-phosphate <=> ADP + D-Fructose 1,6-bisphosphate (R00756, EC 2.7.1.11). Catalysed by 6-phosphofructokinase 1: B2K_09650.
4. D-Fructose 1,6-bisphosphate <=> Glycerone phosphate + D-Glyceraldehyde 3-phosphate (R01068, EC 4.1.2.13). Catalysed by fructose-bisphosphate aldolase, class II: B2K_29180, B2K_36220.
5. Glycerone phosphate <=> D-Glyceraldehyde 3-phosphate. D-Glyceraldehyde 3-phosphate <=> Glycerone phosphate (R01015, EC 5.3.1.1). Catalysed by triosephosphate isomerase (TIM): tpiA (B2K_01015).
6. D-Glyceraldehyde 3-phosphate <=> 3-Phospho-D-glyceroyl phosphate. D-Glyceraldehyde 3-phosphate + Orthophosphate + NAD+ <=> 3-Phospho-D-glyceroyl phosphate + NADH + H+ (R01061, EC 1.2.1.12, 1.2.1.59). Catalysed by glyceraldehyde 3-phosphate dehydrogenase (phosphorylating): gapA (B2K_01005), B2K_11730; glyceraldehyde-3-phosphate dehydrogenase (NAD(P)+) (phosphorylating): gapA (B2K_13685). Alternatively: D-Glyceraldehyde 3-phosphate + Orthophosphate + NADP+ <=> 3-Phospho-D-glyceroyl phosphate + NADPH + H+ (R01063, EC 1.2.1.59). Catalysed by glyceraldehyde-3-phosphate dehydrogenase (NAD(P)+) (phosphorylating): gapA.
7. 3-Phospho-D-glyceroyl phosphate <=> 3-Phospho-D-glycerate. ATP + 3-Phospho-D-glycerate <=> ADP + 3-Phospho-D-glyceroyl phosphate (R01512, EC 2.7.2.3). Catalysed by phosphoglycerate kinase: pgk (B2K_01010).
8. 3-Phospho-D-glycerate <=> 2-Phospho-D-glycerate. 2-Phospho-D-glycerate <=> 3-Phospho-D-glycerate (R01518, EC 5.4.2.11, 5.4.2.12). Catalysed by 2,3-bisphosphoglycerate-dependent phosphoglycerate mutase: B2K_01555, B2K_17570; 2,3-bisphosphoglycerate-independent phosphoglycerate mutase: B2K_01020; 2,3-bisphosphoglycerate-dependent phosphoglycerate mutase: B2K_15430, B2K_29365.
9. 2-Phospho-D-glycerate <=> Phosphoenolpyruvate. 2-Phospho-D-glycerate <=> Phosphoenolpyruvate + H2O (R00658, EC 4.2.1.11). Catalysed by enolase 1/2/3: eno (B2K_01025).
10. Phosphoenolpyruvate => Pyruvate. ATP + Pyruvate <=> ADP + Phosphoenolpyruvate (R00200, EC 2.7.1.40). Catalysed by pyruvate kinase: B2K_02145, B2K_08125.

[Reaction sequence 3 (genes listed for only part of it)]
1. Acetyl-CoA + Oxaloacetate <=> Citrate. Citrate + CoA <=> Acetyl-CoA + H2O + Oxaloacetate (R00351, EC 2.3.3.1, 2.3.3.5). Catalysed by citrate synthase: B2K_08145, B2K_18730.
2. Citrate => Isocitrate. Citrate <=> cis-Aconitate + H2O (R01325, EC 4.2.1.3). Catalysed by aconitate hydratase: B2K_02500. Then: Isocitrate <=> cis-Aconitate + H2O (R01900, EC 4.2.1.3). Catalysed by aconitate hydratase: B2K_02500. Alternatively: Citrate <=> Isocitrate (R01324, EC 4.2.1.3). Catalysed by aconitate hydratase: B2K_02500.
3. Isocitrate => 2-Oxoglutarate. Isocitrate + NADP+ <=> Oxalosuccinate + NADPH + H+ (R01899, EC 1.1.1.42). Catalysed by isocitrate dehydrogenase: B2K_08150. Then: Oxalosuccinate <=> 2-Oxoglutarate + CO2 (R00268, EC 1.1.1.42). Catalysed by isocitrate dehydrogenase: B2K_08150. Alternatively: Isocitrate + NADP+ <=> 2-Oxoglutarate + CO2 + NADPH + H+ (R00267, EC 1.1.1.42). Catalysed by isocitrate dehydrogenase: B2K_08150.
4. 2-Oxoglutarate + Enzyme N6-(lipoyl)lysine => [Dihydrolipoyllysine-residue succinyltransferase] S-succinyldihydrolipoyllysine. Reaction R00621 then R03316 or R01700. No gene is listed for this step.
5. [Dihydrolipoyllysine-residue succinyltransferase] S-succinyldihydrolipoyllysine => Succinyl-CoA + Enzyme N6-(dihydrolipoyl)lysine. Reaction R02570. No gene is listed for this step.
6. Enzyme N6-(dihydrolipoyl)lysine => Enzyme N6-(lipoyl)lysine. Enzyme N6-(dihydrolipoyl)lysine + NAD+ <=> Enzyme N6-(lipoyl)lysine + NADH + H+ (R07618, EC 1.8.1.4). Catalysed by dihydrolipoyl dehydrogenase: B2K_14910, B2K_30290.
* Alternative to steps 4-5: 2-Oxoglutarate <=> Succinyl-CoA. 2 Reduced ferredoxin + Succinyl-CoA + CO2 + 2 H+ <=> 2 Oxidized ferredoxin + 2-Oxoglutarate + CoA (R01197, EC 1.2.7.11, 1.2.7.3). Catalysed by 2-oxoglutarate/2-oxoacid ferredoxin oxidoreductase subunit alpha: B2K_26280; 2-oxoglutarate/2-oxoacid ferredoxin oxidoreductase subunit beta: B2K_26275.
7. Succinyl-CoA <=> Succinate. ATP + Succinate + CoA <=> ADP + Orthophosphate + Succinyl-CoA (R00405, EC 6.2.1.5). Catalysed by succinyl-CoA synthetase alpha subunit: B2K_26765; succinyl-CoA synthetase beta subunit: sucC (B2K_26770).
8. Succinate <=> Fumarate. Quinone + Succinate <=> Hydroquinone + Fumarate (R02164, EC 1.3.5.1). Catalysed by succinate dehydrogenase flavoprotein subunit: sdhA (B2K_05870); succinate dehydrogenase iron-sulfur subunit: B2K_05875; succinate dehydrogenase cytochrome b subunit: B2K_05865.
9. Fumarate <=> (S)-Malate. (S)-Malate <=> Fumarate + H2O (R01082, EC 4.2.1.2). Catalysed by fumarate hydratase, class I: B2K_08175; fumarate hydratase, class II: fumC (B2K_16920).
10. (S)-Malate => Oxaloacetate. (S)-Malate + NAD+ <=> Oxaloacetate + NADH + H+ (R00342, EC 1.1.1.37). Catalysed by malate dehydrogenase: B2K_08155. Alternatively: (S)-Malate + Quinone <=> Oxaloacetate + Hydroquinone (R00361, EC 1.1.5.4). Catalysed by malate dehydrogenase (quinone): B2K_12100.

[Reaction sequence 4]
1. D-Ribulose 5-phosphate + Formaldehyde <=> D-arabino-Hex-3-ulose 6-phosphate (R05338, EC 4.1.2.43). Catalysed by 3-hexulose-6-phosphate synthase: B2K_37330.
2. D-arabino-Hex-3-ulose 6-phosphate <=> D-Fructose 6-phosphate (R05339, EC 5.3.1.27). Catalysed by 6-phospho-3-hexuloisomerase: B2K_37325.
3. D-Fructose 6-phosphate => D-Fructose 1,6-bisphosphate. Reaction R00756 (B2K_09650), as in step 3 of reaction sequence 2.
4. D-Fructose 1,6-bisphosphate <=> D-Glyceraldehyde 3-phosphate. Reaction R01068 (B2K_29180, B2K_36220), as in step 4 of reaction sequence 2.

[Reaction sequence 5]
1. Glycine + Lipoylprotein <=> [Protein]-S8-aminomethyldihydrolipoyllysine + CO2 (R03425, EC 1.4.4.2). Catalysed by glycine cleavage system P protein (glycine dehydrogenase) subunit 1: B2K_35090; glycine cleavage system P protein (glycine dehydrogenase) subunit 2: B2K_35095.
2. [Protein]-S8-aminomethyldihydrolipoyllysine + Tetrahydrofolate <=> Dihydrolipoylprotein + 5,10-Methylenetetrahydrofolate + Ammonia (R04125, EC 2.1.2.10). Catalysed by glycine cleavage system T protein (aminomethyltransferase): B2K_35085.
3. Dihydrolipoylprotein => Lipoylprotein. Dihydrolipoylprotein + NAD+ <=> Lipoylprotein + NADH + H+ (R03815, EC 1.8.1.4). Catalysed by dihydrolipoyl dehydrogenase: B2K_14910, B2K_30290.
4. From the substrate of step 2: Glycine + Tetrahydrofolate => Ammonia + 5,10-Methylenetetrahydrofolate. Glycine + Tetrahydrofolate + NAD+ <=> 5,10-Methylenetetrahydrofolate + Ammonia + CO2 + NADH + H+ (R01221, EC 1.4.1.27). Catalysed by glycine cleavage system P protein (glycine dehydrogenase) subunit 1: B2K_35090; glycine cleavage system P protein (glycine dehydrogenase) subunit 2: B2K_35095; dihydrolipoyl dehydrogenase: B2K_14910, B2K_30290; glycine cleavage system T protein (aminomethyltransferase): B2K_35085; glycine cleavage system H protein: B2K_03365, B2K_35080.

[Reaction sequence 6]
1. 3-Phospho-D-glycerate => 3-Phosphonooxypyruvate. 3-Phospho-D-glycerate + NAD+ <=> 3-Phosphonooxypyruvate + NADH + H+ (R01513, EC 1.1.1.95). Catalysed by D-3-phosphoglycerate dehydrogenase / 2-oxoglutarate reductase: B2K_15150.
2. 3-Phosphonooxypyruvate => O-Phospho-L-serine. O-Phospho-L-serine + 2-Oxoglutarate <=> 3-Phosphonooxypyruvate + L-Glutamate (R04173, EC 2.6.1.52). Catalysed by phosphoserine aminotransferase: B2K_31995.
3. O-Phospho-L-serine => L-Serine. O-Phospho-L-serine + H2O <=> L-Serine + Orthophosphate (R00582, EC 3.1.3.3). Catalysed by phosphoserine phosphatase: B2K_15980.

[Reaction sequence 7]
1. L-Serine => O-Acetyl-L-serine. L-Serine + Acetyl-CoA <=> O-Acetyl-L-serine + CoA (R00586, EC 2.3.1.30). Catalysed by serine O-acetyltransferase: B2K_20405, B2K_23110, B2K_35775.
2. O-Acetyl-L-serine + Hydrogen sulfide => L-Cysteine. O-Acetyl-L-serine + Hydrogen sulfide <=> L-Cysteine + Acetate (R00897, EC 2.5.1.47). Catalysed by cysteine synthase: B2K_25660, B2K_32460, B2K_35885.

[Reaction sequence 8]
1. Acetyl-CoA <=> Acetyl phosphate. Acetyl-CoA + Orthophosphate <=> CoA + Acetyl phosphate (R00230, EC 2.3.1.8). Catalysed by putative phosphotransacetylase: B2K_26270.
2. Acetyl phosphate <=> Acetate. ATP + Acetate <=> ADP + Acetyl phosphate (R00315, EC 2.7.2.1). Catalysed by acetate kinase: B2K_27815.

[Reaction sequence 9 (genes listed for only part of it)]
1. CO2 + D-Ribulose 1,5-bisphosphate => 3-Phospho-D-glycerate. Reaction R00024. No gene is listed for this step.
2. 3-Phospho-D-glycerate <=> 3-Phospho-D-glyceroyl phosphate. Reaction R01512 (pgk), as in step 7 of reaction sequence 2.
3. 3-Phospho-D-glyceroyl phosphate <=> D-Glyceraldehyde 3-phosphate. Reaction R01061 (gapA, B2K_11730), as in step 6 of reaction sequence 2. Alternatively: Reaction R01063 (gapA), as in step 6 of reaction sequence 2.
4. D-Glyceraldehyde 3-phosphate <=> Glycerone phosphate. Reaction R01015 (tpiA), as in step 5 of reaction sequence 2.
5. D-Glyceraldehyde 3-phosphate + Glycerone phosphate <=> D-Fructose 1,6-bisphosphate. Reaction R01068 (B2K_29180, B2K_36220), as in step 4 of reaction sequence 2.
6. D-Fructose 1,6-bisphosphate => D-Fructose 6-phosphate. D-Fructose 1,6-bisphosphate + H2O <=> D-Fructose 6-phosphate + Orthophosphate (R00762, EC 3.1.3.11). Catalysed by fructose-1,6-bisphosphatase II: glpX (B2K_04720).
7. D-Fructose 6-phosphate + D-Glyceraldehyde 3-phosphate <=> D-Erythrose 4-phosphate + D-Xylulose 5-phosphate. Reaction R01067 (B2K_02985, B2K_17340, B2K_17345, B2K_21735, B2K_21740, B2K_22460, B2K_28930), as in step 8 of reaction sequence 1.
8. D-Erythrose 4-phosphate + Glycerone phosphate => Sedoheptulose 1,7-bisphosphate. Sedoheptulose 1,7-bisphosphate <=> Glycerone phosphate + D-Erythrose 4-phosphate (R01829, EC 4.1.2.13). Catalysed by fructose-bisphosphate aldolase, class II: B2K_29180, B2K_36220.
9. From the product of step 7: D-Erythrose 4-phosphate + D-Fructose 6-phosphate <=> Sedoheptulose 7-phosphate + D-Glyceraldehyde 3-phosphate. Reaction R08575 (B2K_09725, B2K_28925), as in step 7 of reaction sequence 1.
10. From the product of step 8: Sedoheptulose 1,7-bisphosphate => Sedoheptulose 7-phosphate. Reaction R01845. No gene is listed for this step.
11. Sedoheptulose 7-phosphate + D-Glyceraldehyde 3-phosphate <=> D-Ribose 5-phosphate + D-Xylulose 5-phosphate. Reaction R01641 (B2K_02985, B2K_17340, B2K_17345, B2K_21735, B2K_21740, B2K_22460, B2K_28930), as in step 6 of reaction sequence 1.
12. D-Ribose 5-phosphate <=> D-Ribulose 5-phosphate. Reaction R01056 (B2K_39505, B2K_00180), as in step 5 of reaction sequence 1.
13. From the product of step 11: D-Xylulose 5-phosphate <=> D-Ribulose 5-phosphate. Reaction R01529 (B2K_27100), as in step 4 of reaction sequence 1.
14. D-Ribulose 5-phosphate => D-Ribulose 1,5-bisphosphate. Reaction R01523. No gene is listed for this step.

[Reaction sequence 10 (genes listed for only part of it)]
1. Acetyl-CoA <=> Pyruvate. 2 Reduced ferredoxin + Acetyl-CoA + CO2 + 2 H+ <=> 2 Oxidized ferredoxin + Pyruvate + CoA (R01196, EC 1.2.7.1, 1.2.7.11). Catalysed by pyruvate ferredoxin oxidoreductase alpha subunit: B2K_17920; pyruvate ferredoxin oxidoreductase gamma subunit: B2K_17915; 2-oxoglutarate/2-oxoacid ferredoxin oxidoreductase subunit alpha: B2K_26280; 2-oxoglutarate/2-oxoacid ferredoxin oxidoreductase subunit beta: B2K_26275.
2. Pyruvate => Phosphoenolpyruvate. ATP + Pyruvate + Orthophosphate <=> AMP + Phosphoenolpyruvate + Diphosphate (R00206, EC 2.7.9.1). Catalysed by pyruvate, orthophosphate dikinase: B2K_08370.
3. Phosphoenolpyruvate => Oxaloacetate. Orthophosphate + Oxaloacetate <=> H2O + Phosphoenolpyruvate + CO2 (R00345, EC 4.1.1.31). Catalysed by phosphoenolpyruvate carboxylase: B2K_35425.
4. Oxaloacetate <=> (S)-Malate. Reaction R00342 (B2K_08155), as in step 10 of reaction sequence 3.
5. (S)-Malate <=> Fumarate. Reaction R01082 (B2K_08175, fumC), as in step 9 of reaction sequence 3.
6. Fumarate <=> Succinate. Reaction R02164 (sdhA, B2K_05875, B2K_05865), as in step 8 of reaction sequence 3.
7. Succinate <=> Succinyl-CoA. Reaction R00405 (B2K_26765, sucC), as in step 7 of reaction sequence 3.
8. Succinyl-CoA <=> 2-Oxoglutarate. Reaction R01197 (B2K_26280, B2K_26275), as in the alternative to steps 4-5 of reaction sequence 3.
9. 2-Oxoglutarate <=> Isocitrate. Reaction R00267 (B2K_08150), as in step 3 of reaction sequence 3.
10. Isocitrate => cis-Aconitate. Reaction R01900 (B2K_02500), as in step 2 of reaction sequence 3.
11. cis-Aconitate => Citrate. Reaction R01325 (B2K_02500), as in step 2 of reaction sequence 3.
12. Citrate => (3S)-Citryl-CoA. Reaction R01322. No gene is listed for this step.
13. (3S)-Citryl-CoA => Oxaloacetate + Acetyl-CoA. Reaction R00354. No gene is listed for this step.

[Reaction sequence 11 (genes listed for only part of it)]
1. Glycine => L-Serine. 5,10-Methylenetetrahydrofolate + Glycine + H2O <=> Tetrahydrofolate + L-Serine (R00945, EC 2.1.2.1). Catalysed by glycine hydroxymethyltransferase: glyA (B2K_00190).
2. L-Serine => Hydroxypyruvate. Reaction R00588. No gene is listed for this step.
3. Hydroxypyruvate => D-Glycerate. D-Glycerate + NAD+ <=> Hydroxypyruvate + NADH + H+ (R01388, EC 1.1.1.29). Catalysed by glycerate dehydrogenase: B2K_02625, B2K_10865.
4. D-Glycerate => 2-Phospho-D-glycerate. Reaction R08572. No gene is listed for this step.
5. 2-Phospho-D-glycerate <=> Phosphoenolpyruvate. Reaction R00658 (eno), as in step 9 of reaction sequence 2.
6. Phosphoenolpyruvate => Oxaloacetate. Reaction R00345 (B2K_35425), as in step 3 of reaction sequence 10.
7. Oxaloacetate <=> (S)-Malate. Reaction R00342 (B2K_08155), as in step 10 of reaction sequence 3.
8. (S)-Malate => L-Malyl-CoA. Reaction R01256. No gene is listed for this step.
9. L-Malyl-CoA <=> Glyoxylate. Reaction R00473. No gene is listed for this step.
10. Glyoxylate => Glycine. Reaction R00588. No gene is listed for this step.

[Reaction sequence 12 (genes listed for only part of it)]
1. D-Gluconic acid => 2-Dehydro-3-deoxy-D-gluconate. Reaction R01538. No gene is listed for this step.
2. 2-Dehydro-3-deoxy-D-gluconate => 2-Dehydro-3-deoxy-6-phospho-D-gluconate. ATP + 2-Dehydro-3-deoxy-D-gluconate <=> ADP + 2-Dehydro-3-deoxy-6-phospho-D-gluconate (R01541, EC 2.7.1.45). Catalysed by 2-dehydro-3-deoxygluconokinase: B2K_02565.
3. 2-Dehydro-3-deoxy-6-phospho-D-gluconate <=> D-Glyceraldehyde 3-phosphate + Pyruvate (R05605, EC 4.1.2.14). Catalysed by 2-dehydro-3-deoxyphosphogluconate aldolase / (4S)-4-hydroxy-2-oxoglutarate aldolase: B2K_02570, B2K_09340, B2K_21700.
4. D-Glyceraldehyde 3-phosphate <=> 3-Phospho-D-glyceroyl phosphate. Reaction R01061 (gapA, B2K_11730), as in step 6 of reaction sequence 2. Alternatively: Reaction R01063 (gapA), as in step 6 of reaction sequence 2.
5. 3-Phospho-D-glyceroyl phosphate <=> 3-Phospho-D-glycerate. Reaction R01512 (pgk), as in step 7 of reaction sequence 2.

[Further reactions]
* Acetyl-CoA => Malonyl-CoA. ATP + Acetyl-CoA + HCO3- <=> ADP + Orthophosphate + Malonyl-CoA (R00742, EC 6.4.1.2). Catalysed by acetyl-CoA carboxylase, biotin carboxylase subunit: B2K_14795; acetyl-CoA carboxylase carboxyl transferase subunit alpha: B2K_08120; acetyl-CoA carboxylase carboxyl transferase subunit beta: B2K_08115; acetyl-CoA carboxylase biotin carboxyl carrier protein: B2K_14790.
* (S)-3-Hydroxybutanoyl-CoA <=> Acetoacetyl-CoA. (S)-3-Hydroxybutanoyl-CoA + NAD+ <=> Acetoacetyl-CoA + NADH + H+ (R01975, EC 1.1.1.35). Catalysed by 3-hydroxyacyl-CoA dehydrogenase: B2K_28975.
* Acetoacetyl-CoA <=> Acetyl-CoA. 2 Acetyl-CoA <=> CoA + Acetoacetyl-CoA (R00238, EC 2.3.1.9). Catalysed by acetyl-CoA C-acetyltransferase: B2K_39270.
* Hydrogen peroxide => Oxygen. 2 Hydrogen peroxide <=> Oxygen + 2 H2O (R00009, EC 1.11.1.6). Catalysed by catalase: B2K_31085, B2K_34270, B2K_37345.
* (S)-Malate <=> Pyruvate. (S)-Malate + NAD+ <=> Pyruvate + CO2 + NADH + H+ (R00214, EC 1.1.1.38). Catalysed by malate dehydrogenase (oxaloacetate-decarboxylating): B2K_02270.
* Acetate => Acetyl-CoA. ATP + Acetate + CoA <=> AMP + Diphosphate + Acetyl-CoA (R00235, EC 6.2.1.1). Catalysed by acetyl-CoA synthetase: B2K_27340.
* 10-Formyltetrahydrofolate => 5,10-Methenyltetrahydrofolate. 5,10-Methenyltetrahydrofolate + H2O <=> 10-Formyltetrahydrofolate + H+ (R01655, EC 3.5.4.9). Catalysed by methylenetetrahydrofolate dehydrogenase (NADP+) / methenyltetrahydrofolate cyclohydrolase: B2K_13330, B2K_14825.
* 5,10-Methenyltetrahydrofolate => 5,10-Methylenetetrahydrofolate. 5,10-Methylenetetrahydrofolate + NADP+ <=> 5,10-Methenyltetrahydrofolate + NADPH (R01220, EC 1.5.1.5). Catalysed by methylenetetrahydrofolate dehydrogenase (NADP+) / methenyltetrahydrofolate cyclohydrolase: B2K_13330, B2K_14825.
* 3-Oxopropanoate => Acetyl-CoA. 3-Oxopropanoate + CoA + NAD+ <=> Acetyl-CoA + CO2 + NADH + H+ (R00705, EC 1.2.1.18, 1.2.1.27). Catalysed by malonate-semialdehyde dehydrogenase (acetylating) / methylmalonate-semialdehyde dehydrogenase: B2K_29185, B2K_39235.
* 3-Oxopropanoate => Acetyl-CoA. 3-Oxopropanoate + CoA + NADP+ <=> Acetyl-CoA + CO2 + NADPH + H+ (R00706, EC 1.2.1.18). Catalysed by malonate-semialdehyde dehydrogenase (acetylating) / methylmalonate-semialdehyde dehydrogenase: B2K_29185, B2K_39235.
* Oxaloacetate => Phosphoenolpyruvate. ATP + Oxaloacetate <=> ADP + Phosphoenolpyruvate + CO2 (R00341, EC 4.1.1.49). Catalysed by phosphoenolpyruvate carboxykinase (ATP): B2K_13690.
* D-Ribose 5-phosphate <=> 5-Phospho-alpha-D-ribose 1-diphosphate. ATP + D-Ribose 5-phosphate <=> AMP + 5-Phospho-alpha-D-ribose 1-diphosphate (R01049, EC 2.7.6.1). Catalysed by ribose-phosphate pyrophosphokinase: B2K_00935, B2K_22960.
* (Z)-But-2-ene-1,2,3-tricarboxylate <=> (2S,3R)-3-Hydroxybutane-1,2,3-tricarboxylate. (2S,3R)-3-Hydroxybutane-1,2,3-tricarboxylate <=> (Z)-But-2-ene-1,2,3-tricarboxylate + H2O (R04425, EC 4.2.1.99). Catalysed by aconitate hydratase A / 2-methylisocitrate dehydratase: B2K_02500.
* Pyruvate => Acetyl-CoA. Pyruvate + CoA + NAD+ <=> Acetyl-CoA + CO2 + NADH + H+ (R00209, EC 1.2.1.104). Catalysed by pyruvate dehydrogenase E1 component subunit alpha: B2K_30305; pyruvate dehydrogenase E1 component subunit beta: B2K_30300; dihydrolipoyl dehydrogenase: B2K_14910, B2K_30290; pyruvate dehydrogenase E2 component (dihydrolipoyllysine-residue acetyltransferase): B2K_30295.
* (S)-3-Hydroxybutanoyl-CoA <=> Acetoacetyl-CoA. (S)-3-Hydroxybutanoyl-CoA + NADP+ <=> Acetoacetyl-CoA + NADPH + H+ (R01976, EC 1.1.1.157). Catalysed by 3-hydroxybutyryl-CoA dehydrogenase: B2K_27820.
* 2-Oxoglutarate => Succinyl-CoA. 2-Oxoglutarate + CoA + NAD+ <=> Succinyl-CoA + CO2 + NADH + H+ (R08549, EC 1.2.1.105). Catalysed by dihydrolipoyl dehydrogenase: B2K_14910, B2K_30290.
* alpha-D-Glucose 6-phosphate <=> beta-D-Fructose 6-phosphate (R02740, EC 5.3.1.9). Catalysed by glucose-6-phosphate isomerase: pgi.
* L-Serine => Ammonia + Pyruvate. L-Serine <=> Pyruvate + Ammonia (R00220, EC 4.3.1.17, 4.3.1.19). Catalysed by L-serine dehydratase: B2K_23025, B2K_23030; threonine dehydratase: B2K_31465.
* D-Gluconic acid => 6-Phospho-D-gluconate. ATP + D-Gluconic acid <=> ADP + 6-Phospho-D-gluconate (R01737, EC 2.7.1.12). Catalysed by gluconokinase: B2K_03670, B2K_27465.
* Formaldehyde => Formate. S-(Hydroxymethyl)glutathione + NAD+ <=> S-Formylglutathione + NADH + H+ (R06983, EC 1.1.1.284). Catalysed by S-(hydroxymethyl)glutathione dehydrogenase / alcohol dehydrogenase: B2K_03685, B2K_24895, B2K_25720.
* Links beta-D-Glucose and D-Glucono-1,5-lactone. beta-D-Glucose + NAD+ <=> D-Glucono-1,5-lactone + NADH + H+ (R01520, EC 1.1.1.47). Catalysed by glucose 1-dehydrogenase: B2K_13305.
* Links beta-D-Glucose and D-Glucono-1,5-lactone. beta-D-Glucose + NADP+ <=> D-Glucono-1,5-lactone + NADPH + H+ (R01521, EC 1.1.1.47). Catalysed by glucose 1-dehydrogenase: B2K_13305.

[Other genes on the map]
* B2K_38960: glucose dehydrogenase [K22969; EC 1.1.1.47]

This pathway is Carbon metabolism - Paenibacillus mucilaginosus K02.
KEGG pathway pmw01200
Class: Pathway map

[Modules complete in this genome]
* Serine biosynthesis, glycerate-3P => serine (M00020)
* Cysteine biosynthesis, serine => cysteine (M00021)
* Formaldehyde assimilation, ribulose monophosphate pathway (M00345)
* Citrate cycle, first carbon oxidation, oxaloacetate => 2-oxoglutarate (M00010)
* Citrate cycle, second carbon oxidation, 2-oxoglutarate => oxaloacetate (M00011)
* Glycolysis, core module involving three-carbon compounds (M00002)
* Pentose phosphate pathway (Pentose phosphate cycle) (M00004)
* PRPP biosynthesis, ribose-5P => PRPP (M00005)
* Pentose phosphate pathway, oxidative phase, glucose-6P => ribulose-5P (M00006)
* Glycolysis (Embden-Meyerhof pathway), glucose => pyruvate (M00001)
* Pentose phosphate pathway, non-oxidative phase, fructose-6P => ribose-5P (M00007)
* Citrate cycle (TCA cycle, Krebs cycle) (M00009)
* Glycine cleavage system (M00621)
* Phosphate acetyltransferase-acetate kinase pathway, acetyl-CoA => acetate (M00579)
* Pentose phosphate pathway, archaea, fructose-6P => ribose-5P (M00580)
* CAM (Crassulacean acid metabolism), dark (M00168)
* Pyruvate oxidation, pyruvate => acetyl-CoA (M00307)
